AGORA2 Photobacterium sp SKA34: Galactose metabolism
Organism: Photobacterium sp SKA34
6 reactions and 11 genes.
Reactions are grouped by the subsystem they have in other AGORA2 strains.

1. UTP-Glucose-1-Phosphate Uridylyltransferase, EC 2.7.7.9
   D-Glucose 1-phosphate + H+ + UTP ⇌ Diphosphate + UDPglucose  (cytoplasm)
   Genes: Photobacterium_sp_SKA34__.RAST.CDS.752 or Photobacterium_sp_SKA34__.RAST.CDS.1642

2. UDPglucose 4-Epimerase, EC 5.1.3.2
   UDPglucose ⇌ UDP-D-galactose(2-)  (cytoplasm)
   Genes: Photobacterium_sp_SKA34__.RAST.CDS.3531 or Photobacterium_sp_SKA34__.RAST.CDS.1716 or Photobacterium_sp_SKA34__.RAST.CDS.2772 or Photobacterium_sp_SKA34__.RAST.CDS.1703

3. Galactose-1-Phosphate Uridylyltransferase, EC 2.7.7.10, 2.7.7.64
   D-galactopyranose 1-phosphate + H+ + UTP ⇌ Diphosphate + UDP-D-galactose(2-)  (cytoplasm)
   Genes: Photobacterium_sp_SKA34__.RAST.CDS.3530

4. b-galactosidase, EC 3.2.1.23
   H2O + Lactose → D-Galactose + D-glucose  (cytoplasm)
   Genes: Photobacterium_sp_SKA34__.RAST.CDS.2831 or Photobacterium_sp_SKA34__.RAST.CDS.3832

5. Galactokinase, EC 2.7.1.6
   ATP + D-Galactose → ADP + D-galactopyranose 1-phosphate + H+  (cytoplasm)
   Genes: Photobacterium_sp_SKA34__.RAST.CDS.3529

6. Tagatose-bisphosphate aldolase, EC 4.1.2.40
   D-Tagatose 1,6-biphosphate ⇌ Dihydroxyacetone phosphate + Glyceraldehyde 3-phosphate  (cytoplasm)
   Genes: Photobacterium_sp_SKA34__.RAST.CDS.3630